Model Exported from COBRA Toolbox (emilpaulitz/PCM): MetaCyc:plaunotol biosynthesis
Organism: an organism or community that the file does not name
18 reactions and 8 genes.

1. geranylgeranyl pyrophosphate synthetase d0, EC 2.5.1.29
   [PR0101] Isopentenyl_diphosphate + [PR010301] trans_trans-Farnesyl_diphosphate + 7.75934 prot_G00582 => Diphosphate, Pyrophosphate + Geranylgeranyl_diphosphate  (chloroplast)
   Genes: ATYo_0_2G18440

2. geranylgeranyl_pyrophosphate_synthetase_d0 (reversible), EC 2.5.1.29
   Diphosphate, Pyrophosphate + Geranylgeranyl_diphosphate + 7.75934 prot_G00582 => [PR0101] Isopentenyl_diphosphate + [PR010301] trans_trans-Farnesyl_diphosphate  (chloroplast)
   Genes: ATYo_0_2G18440

3. geranylgeranyl pyrophosphate synthetase d0, EC 2.5.1.29
   [PR0101] Isopentenyl_diphosphate + [PR010301] trans_trans-Farnesyl_diphosphate + 7.66086 prot_G00868 => Diphosphate, Pyrophosphate + Geranylgeranyl_diphosphate  (chloroplast)
   Genes: ATYo_0_3G23570

4. geranylgeranyl_pyrophosphate_synthetase_d0 (reversible), EC 2.5.1.29
   Diphosphate, Pyrophosphate + Geranylgeranyl_diphosphate + 7.66086 prot_G00868 => [PR0101] Isopentenyl_diphosphate + [PR010301] trans_trans-Farnesyl_diphosphate  (chloroplast)
   Genes: ATYo_0_3G23570

5. geranylgeranyl pyrophosphate synthetase d0, EC 2.5.1.29
   [PR0101] Isopentenyl_diphosphate + [PR010301] trans_trans-Farnesyl_diphosphate + 8.16086 prot_G00947 => Diphosphate, Pyrophosphate + Geranylgeranyl_diphosphate  (chloroplast)
   Genes: ATYo_0_3G23610

6. geranylgeranyl_pyrophosphate_synthetase_d0 (reversible), EC 2.5.1.29
   Diphosphate, Pyrophosphate + Geranylgeranyl_diphosphate + 8.16086 prot_G00947 => [PR0101] Isopentenyl_diphosphate + [PR010301] trans_trans-Farnesyl_diphosphate  (chloroplast)
   Genes: ATYo_0_3G23610

7. geranylgeranyl pyrophosphate synthetase d0, EC 2.5.1.29
   [PR0101] Isopentenyl_diphosphate + [PR010301] trans_trans-Farnesyl_diphosphate + 8.19722 prot_G00782 => Diphosphate, Pyrophosphate + Geranylgeranyl_diphosphate  (chloroplast)
   Genes: ATYo_0_3G38990

8. geranylgeranyl_pyrophosphate_synthetase_d0 (reversible), EC 2.5.1.29
   Diphosphate, Pyrophosphate + Geranylgeranyl_diphosphate + 8.19722 prot_G00782 => [PR0101] Isopentenyl_diphosphate + [PR010301] trans_trans-Farnesyl_diphosphate  (chloroplast)
   Genes: ATYo_0_3G38990

9. geranylgeranyl pyrophosphate synthetase d0, EC 2.5.1.29
   [PR0101] Isopentenyl_diphosphate + [PR010301] trans_trans-Farnesyl_diphosphate + 8.43333 prot_G00982 => Diphosphate, Pyrophosphate + Geranylgeranyl_diphosphate  (chloroplast)
   Genes: ATYo_0_4G44210

10. geranylgeranyl_pyrophosphate_synthetase_d0 (reversible), EC 2.5.1.29
   Diphosphate, Pyrophosphate + Geranylgeranyl_diphosphate + 8.43333 prot_G00982 => [PR0101] Isopentenyl_diphosphate + [PR010301] trans_trans-Farnesyl_diphosphate  (chloroplast)
   Genes: ATYo_0_4G44210

11. geranylgeranyl pyrophosphate synthetase d0, EC 2.5.1.29
   [PR0101] Isopentenyl_diphosphate + [PR010301] trans_trans-Farnesyl_diphosphate + 11.6275 prot_Q76FS5 => Diphosphate, Pyrophosphate + Geranylgeranyl_diphosphate  (chloroplast)
   Genes: At1g17050

12. geranylgeranyl_pyrophosphate_synthetase_d0 (reversible), EC 2.5.1.29
   Diphosphate, Pyrophosphate + Geranylgeranyl_diphosphate + 11.6275 prot_Q76FS5 => [PR0101] Isopentenyl_diphosphate + [PR010301] trans_trans-Farnesyl_diphosphate  (chloroplast)
   Genes: At1g17050

13. geranylgeranyl pyrophosphate synthetase d0, EC 2.5.1.29
   [PR0101] Isopentenyl_diphosphate + [PR010301] trans_trans-Farnesyl_diphosphate + 11.2293 prot_Q8S948 => Diphosphate, Pyrophosphate + Geranylgeranyl_diphosphate  (chloroplast)
   Genes: At1g78510

14. geranylgeranyl_pyrophosphate_synthetase_d0 (reversible), EC 2.5.1.29
   Diphosphate, Pyrophosphate + Geranylgeranyl_diphosphate + 11.2293 prot_Q8S948 => [PR0101] Isopentenyl_diphosphate + [PR010301] trans_trans-Farnesyl_diphosphate  (chloroplast)
   Genes: At1g78510

15. geranylgeranyl pyrophosphate synthetase d0, EC 2.5.1.29
   [PR0101] Isopentenyl_diphosphate + [PR010301] trans_trans-Farnesyl_diphosphate + 7.75934 prot_G00582 + 7.39722 prot_G00978 => Diphosphate, Pyrophosphate + Geranylgeranyl_diphosphate  (chloroplast)
   Genes: ATYo_0_2G18440 and ATYo_0_4G45840

16. geranylgeranyl_pyrophosphate_synthetase_d0 (reversible), EC 2.5.1.29
   Diphosphate, Pyrophosphate + Geranylgeranyl_diphosphate + 7.75934 prot_G00582 + 7.39722 prot_G00978 => [PR0101] Isopentenyl_diphosphate + [PR010301] trans_trans-Farnesyl_diphosphate  (chloroplast)
   Genes: ATYo_0_2G18440 and ATYo_0_4G45840

17. geranylgeranyl pyrophosphate synthetase d0, EC 2.5.1.29
   [PR0101] Isopentenyl_diphosphate + [PR010301] trans_trans-Farnesyl_diphosphate + 7.39722 prot_G00978 + 8.43333 prot_G00982 => Diphosphate, Pyrophosphate + Geranylgeranyl_diphosphate  (chloroplast)
   Genes: ATYo_0_4G44210 and ATYo_0_4G45840

18. geranylgeranyl_pyrophosphate_synthetase_d0 (reversible), EC 2.5.1.29
   Diphosphate, Pyrophosphate + Geranylgeranyl_diphosphate + 7.39722 prot_G00978 + 8.43333 prot_G00982 => [PR0101] Isopentenyl_diphosphate + [PR010301] trans_trans-Farnesyl_diphosphate  (chloroplast)
   Genes: ATYo_0_4G44210 and ATYo_0_4G45840

Genes: ATYo_0_2G18440, ATYo_0_3G23570, ATYo_0_3G23610, ATYo_0_3G38990, ATYo_0_4G44210, At1g17050, At1g78510, ATYo_0_4G45840